One subsystem of mergedModel (LewisLabUCSD/celegans_reconciliation), a genome-scale metabolic model of Caenorhabditis elegans: 5 reactions and 7 genes.

- H2O + 1-lysophosphatidylcholine <=> sn-Glycero-3-phosphocholine + H+ + R total in the cytosol. Lysophospholipase, encoded by nte-2 [WBGene00010915]. Synonyms: Phospholipase B, Lysolecithinase, Lecithinase B
proteins: M110.7
citations:
- H2O + sn-Glycero-3-phosphocholine => Choline + Glycerol 3-phosphate + H+ in the cytosol. Glycerophosphodiester phosphodiesterase, encoded by (T09B9.3 [WBGene00011644]) or (T22G5.1 [WBGene00011929]) or (F55C5.2 [WBGene00010092]) or (T12B3.3 [WBGene00020446]) or (ZC155.4 [WBGene00022532]). Synonyms: Glycerophosphoryl diester phosphodiesterase
proteins: T09B9.3, T22G5.1, F55C5.2, T12B3.3, ZC155.4
citations:
- Dihydroxyacetone + ATP => Dihydroxyacetone phosphate + 2 H+ + ADP in the cytosol. Glycerone kinase (EC 2.7.1.29), encoded by W02H5.8 [WBGene00020962]. Synonyms: Dihydroxyacetone kinase
proteins: W02H5.8
citations:
- Dihydroxyacetone + ATP => Dihydroxyacetone phosphate + 2 H+ + ADP in the nucleus. Glycerone kinase (EC 2.7.1.29), encoded by W02H5.8 [WBGene00020962]. Synonyms: Dihydroxyacetone kinase
proteins: W02H5.8
citations:
- H2O + 1-acyl-2-lyso-glycerophosphocholine => sn-Glycero-3-phosphocholine + fatty acid in the cytosol. RXN909 219 c, encoded by nte-2 [WBGene00010915]. Synonyms: none
proteins: M110.7
citations:

Subsystem: glycerol degradation